AGORA2 Escherichia coli KTE3: Tryptophan metabolism
Organism: Escherichia coli KTE3
18 reactions and 29 genes.

1. 5-Hydroxy-L-Tryptophan Decarboxy-Lyase (5HLTDL), EC 4.1.1.28
   5-hydroxy-L-tryptophan + H+ → CO2 + Serotonin  (cytosol)
   Genes: WP_001005584.1 or WAU_RS00750

2. 5-Hydroxykynurenamine Decarboxy-Lyase (5HXKYNDCL), EC 4.1.1.28
   5-hydroxykynurenine + H+ → 5-Hydroxykynurenamine + CO2  (cytosol)
   Genes: WAU_RS00750 or WP_001005584.1

3. Acetyl Coenzyme A C-Acetyltransferase (ACACT1r), EC 2.3.1.9
   2 Acetyl-CoA ⇌ Acetoacetyl-CoA + CoA  (cytosol)
   Genes: (WAU_RS01290 or WP_000438747.1 or WAU_RS09315 or WP_000531977.1) or (WAU_RS09315 or WAU_RS01290 or WAU_RS06835 or WP_000786536.1 or WP_000656017.1 or WAU_RS09870)

4. anthranilate synthase (ANS), EC 4.1.3.27
   chorismate + L-glutamine → anthranilate + L-glutamate + H+ + Pyruvate  (cytosol)
   Genes: 1169316.3.2119_1.peg or 1169316.3.2741_1.peg

5. anthranilate phosphoribosyltransferase (ANPRT), EC 2.4.2.18
   anthranilate + 5-Phospho-alpha-D-ribose 1-diphosphate → Diphosphate + N-(5-Phospho-D-ribosyl)anthranilate  (cytosol)
   Genes: 1169316.3.2118_5.peg

6. phosphoribosylanthranilate isomerase (PRAI), EC 5.3.1.24
   N-(5-Phospho-D-ribosyl)anthranilate ⇌ 1-(2-Carboxyphenylamino)-1-deoxy-D-ribulose 5-phosphate  (cytosol)
   Genes: 1169316.3.2117_9_6.peg

7. indole-3-glycerol-phosphate synthase (IGPS), EC 4.1.1.48
   1-(2-Carboxyphenylamino)-1-deoxy-D-ribulose 5-phosphate + H+ → C-(3-Indolyl)-glycerol 3-phosphate + CO2 + H2O  (cytosol)
   Genes: 1169316.3.2117_9_6.peg

8. tryptophan synthase (indoleglycerol phosphate) (TRPS1), EC 4.2.1.20
   C-(3-Indolyl)-glycerol 3-phosphate + L-serine → Glyceraldehyde 3-phosphate + H2O + L-tryptophan  (cytosol)
   Genes: 1169316.3.2115_10.peg or 1169316.3.2116_11.peg

9. (1S,2R)-1-C-(indol-3-yl)glycerol 3-phosphate (TRPS3r), EC 4.2.1.20
   C-(3-Indolyl)-glycerol 3-phosphate ⇌ Glyceraldehyde 3-phosphate + Indole  (cytosol)
   Genes: (WAU_RS14155 and WAU_RS14150) or WAU_RS18850

10. tryptophan synthase (indole) (TRPS2), EC 4.2.1.122, 4.2.1.20
   Indole + L-serine → H2O + L-tryptophan  (cytosol)
   Genes: (WAU_RS14155 and WAU_RS14150) or WAU_RS18850

11. L-Tryptophan Decarboxy-Lyase (LTDCL), EC 4.1.1.28
   H+ + L-tryptophan → CO2 + Tryptamine  (cytosol)
   Genes: WAU_RS00750 or WP_001005584.1

12. Tryptophan 2-monooxygenase (L_TRPCOO), EC 1.13.12.3
   O2 + L-tryptophan → CO2 + H2O + Indole-3-acetamide  (cytosol)

13. Tryptophanase (L-tryptophan) irreversible (TRPAS2i)
   H2O + L-tryptophan → Indole + Ammonium + Pyruvate  (cytosol)

14. anthranilate synthase 2 (ANS2), EC 4.1.3.27
   chorismate + Ammonium → anthranilate + H2O + H+ + Pyruvate  (cytosol)
   Genes: (WAU_RS14140 and WAU_RS14135) or (WP_000052170.1 or WAU_RS18955)

15. 5-(2-Formylethyl)-4,6-dihydroxypicolinate: NADP+ Oxidoreductase (FEDHPNTOR)
   5-(beta-Formylethyl)-4,6-dihydroxypicolinate + H2O + NADP+ ⇌ 5-(beta-Carboxyethyl)-4,6-dihydroxypicolinate + 2 H+ + NADPH  (cytosol)
   Genes: WAU_RS03430 or WP_001289178.1 or WP_000799949.1

16. 5-(2-Formylethyl)-4,6-dihydroxypicolinate: NAD+ Oxidoreductase (FEDHPOR)
   5-(beta-Formylethyl)-4,6-dihydroxypicolinate + H2O + NAD+ ⇌ 5-(beta-Carboxyethyl)-4,6-dihydroxypicolinate + 2 H+ + NADH  (cytosol)
   Genes: WP_000799949.1 or WAU_RS03430 or WP_001289178.1

17. Catalase (HMR_4227), EC 1.11.1.6
   2 3-hydroxyanthranilate + 4 O2 → Cinnavalininate + 2 Hydrogen peroxide + 4 H+ + 2 superoxide  (cytosol)
   Genes: WAU_RS00815 or WAU_RS12340

18. Picolinic Acid Decarboxylase (PCLAD), EC 4.1.1.45
   cis,cis-2-amino-3-(3-oxoprop-1-enyl)but-2-enedioate + H+ → 2-aminomuconate 6-semialdehyde(1-) + CO2  (cytosol)
   Genes: WP_001309803.1

Genes: WP_001005584.1, WAU_RS00750, WAU_RS01290, WP_000438747.1, WAU_RS09315, WP_000531977.1, WAU_RS06835, WP_000786536.1, WP_000656017.1, WAU_RS09870, 1169316.3.2118_5.peg, 1169316.3.2119_1.peg, 1169316.3.2741_1.peg, WAU_RS14140, WAU_RS14135, WP_000052170.1, WAU_RS18955, WAU_RS03430, WP_001289178.1, WP_000799949.1, WAU_RS00815, WAU_RS12340, 1169316.3.2117_9_6.peg, WP_001309803.1, 1169316.3.2115_10.peg, 1169316.3.2116_11.peg, WAU_RS14155, WAU_RS14150, WAU_RS18850